One subsystem of 1496.2550.PATRIC.KEGGprot.bhi (csbl/cdifficile_diet_interactions), a genome-scale metabolic model of an organism or community that the file does not name: 15 reactions and 36 genes.
The model file names no subsystems; reactions are grouped by the subsystem or pathway that their identifiers have in BiGG, VMH, KEGG or MetaCyc, so a group may be only a fragment of its pathway.
Identifiers like ngl:RG1141_CH37520 are KEGG genes, often of other species, which seem to stand in for this genome's matching genes.

- Hippurate + H2O ⇌ Glycine + Benzoate in the cytosol. N-Benzoylglycine amidohydrolase (EC 3.5.1.32), encoded by ngl:RG1141_CH37520 or neo:CYG48_17335 or sht:KO02_09355 or rjg:CCGE525_33350 or bage:BADSM9389_38660 or ear:CCG31310 or roy:G3A56_12125 or cjj:CJJ81176_1004 or cpau:EHF44_05290 or ngg:RG540_CH38170 or bapi:BBC0122_000750.
- (E)-Cinnamate + NADH + H+ ⇌ Phenylpropanoate + NAD in the cytosol. Phenylpropanoate:NAD+ delta2-oxidoreductase (EC 1.3.1.31), encoded by twi:Thewi_0323 or tep:TepRe1_1798 or nth:Nther_1022.
- NADH + O2 + H+ + Phenylpropanoate → cis-3-(3-carboxyethyl)-3,5-cyclohexadiene-1,2-diol + NAD in the cytosol. 3-phenylpropanoate,NADH:oxygen oxidoreductase (2,3-hydroxylating) (EC 1.14.12.19), encoded by mten:GWK48_09685.
- L-Glutamate + Phenylpyruvate ⇌ 2-Oxoglutarate + L-Phenylalanine in the cytosol. Phenylalanine Transaminase (EC 2.6.1.1, 2.6.1.5, 2.6.1.57), encoded by mdv:C5Q96_00430 or cdf:CD630_01070 or cdc:CD196_2223 or cdf:CD630_13390 or cdc:CD196_2064 or pdc:CDIF630_03092 or cdf:CD630_15490 or tep:TepRe1_2041.
- O2 + L-Phenylalanine → H2O + CO2 + 2-Phenylacetamide in the cytosol. L-phenylalanine:oxygen oxidoreductase (decarboxylating) (EC 1.11.1.21, 1.11.1.7, 1.13.12.9), no gene assigned.
- 2-Phenylacetamide + H2O + H+ ⇌ NH3 + PACT in the cytosol. 2-phenylacetamide amidohydrolase (EC 3.5.1.4), encoded by vei:Veis_0353 or lagg:B0E33_10030 or fbt:D770_25305.
- PACT + ATP + CoA → Phenylacetyl-CoA + PPi + AMP + 2 H+ in the cytosol. Phenylacetate-Coa Ligase (EC 6.2.1.30), encoded by dalk:DSCA_28400 or dba:Dbac_1405 or dwd:DSCW_47150.
- (3S)-3-Hydroxyadipyl-CoA + NAD ⇌ 3-Oxoadipyl-CoA + NADH + H+ in the cytosol. 3-Hydroxyadipyl-Coa Dehydrogenase (EC 1.1.1.157, 1.1.1.35), encoded by cdf:CD630_10580.
- Acetyl-CoA + Succinyl-CoA ⇌ 3-Oxoadipyl-CoA + CoA in the cytosol. Succinyl-CoA:acetyl-CoA C-acyltransferase (EC 2.3.1.-, 2.3.1.16, 2.3.1.174), no gene assigned.
- Caffeoyl-CoA + S-Adenosyl-L-methionine ⇌ Feruloyl-CoA + S-Adenosyl-homocysteine + H+ in the cytosol. Caffeoyl-CoA O-methyltransferase (EC 2.1.1.104), encoded by bce:BC4378.
- O2 + Phenylpyruvate → 2-Hydroxyphenylacetate + CO2 in the cytosol. Phenylpyruvate Dioxygenase (EC 1.13.11.27), encoded by eta:ETA_15010.
- NAD + CoA + Acetaldehyde ⇌ NADH + Acetyl-CoA + H+ in the cytosol. Acetaldehyde Dehydrogenase (Acetylating) (EC 1.2.1.10), encoded by cdc:CD196_0353 or cdc:CD196_2753 or cdc:CD196_1792.
- (5Z)-7-carboxy-3-oxohept-5-enoyl-CoA + CoA ⇌ 5-Carboxy-2-pentenoyl-CoA + Acetyl-CoA in the cytosol. 3-oxo-5,6-dehydrosuberyl-CoA thiolase (EC 2.3.1.16), encoded by nfa:NFA_41970.
- 2-Oxepin-2(3H)-ylideneacetyl-CoA → 2-(1,2-Epoxy-1,2-dihydrophenyl)acetyl-CoA in the cytosol. 2-(1,2-Epoxy-1,2-Dihydrophenyl)Acetyl-Coa Isomerase (EC 5.3.3.18), encoded by nfa:NFA_41970.
- NADH + O2 + H+ + (E)-Cinnamate → cis-3-(3-Carboxyethenyl)-3,5-cyclohexadiene-1,2-diol + NAD in the cytosol. trans-Cinnamate,NADH:oxygen oxidoreductase (2,3-hydroxylating) (EC 1.14.12.19), encoded by mten:GWK48_09685.

Subsystem: Phenylalanine metabolism